agita_genomic (mishakula-group/Dechloromonas_agitata_GSM): formaldehyde assimilation I (serine pathway)
Organism: an organism or community that the file does not name
11 reactions and 8 genes.

1. (S)-malate:NAD+ oxidoreductase (MDH), EC 1.1.1.37
   NAD-c0 + L-Malate-c0 <=> H+-c0 + NADH-c0 + Oxaloacetate-c0  (cytosol)
   Genes: NZ_KI912532_1_2234819_2233836

2. D-Glycerate:NAD+ 2-oxidoreductase (GLYCDH_1), EC 1.1.1.81
   NAD-c0 + Glycerate-c0 <=> H+-c0 + NADH-c0 + Hydroxypyruvate-c0  (cytosol)
   Genes: NZ_KI912532_1_240290_239343

3. 2-phospho-D-glycerate hydro-lyase (phosphoenolpyruvate-forming) (ENO), EC 4.2.1.11
   2-Phospho-D-glycerate-c0 <=> H2O-c0 + Phosphoenolpyruvate-c0  (cytosol)
   Genes: NZ_KI912532_1_2787620_2786340

4. phosphate:oxaloacetate carboxy-lyase (adding phosphate;phosphoenolpyruvate-forming) (PPC), EC 4.1.1.31
   H2O-c0 + CO2-c0 + Phosphoenolpyruvate-c0 => Phosphate-c0 + H+-c0 + Oxaloacetate-c0  (cytosol)
   Genes: NZ_KI912532_1_2830554_2833274

5. 5,10-Methylenetetrahydrofolate:glycine hydroxymethyltransferase (GHMT), EC 2.1.2.1
   H2O-c0 + Glycine-c0 + 5-10-Methylenetetrahydrofolate <=> L-Serine-c0 + Tetrahydrofolate  (cytosol)
   Genes: NZ_KI912532_1_1529234_1530475

6. 5,10-methylenetetrahydromethanopterin:glycine hydroxymethyltransferase (rxn15964_c0), EC 2.1.2.1
   L-Serine-c0 + H4MPT-c0 => H2O-c0 + Glycine-c0 + 5,10-Methylenetetrahydromethanopterin  (cytosol)
   Genes: NZ_KI912532_1_1529234_1530475 Closed in the default model.

7. 2,3-bisphospho-D-glycerate 2-phosphohydrolase (rxn01104_c0), EC 5.4.2.11, 3.1.3.13
   H2O-c0 + DPG-c0 => Phosphate-c0 + 2 H+-c0 + 3-Phosphoglycerate-c0  (cytosol)

8. 2-Phospho-D-glycerate 2,3-phosphomutase (PGM), EC 5.4.2.12
   2-Phospho-D-glycerate-c0 <=> 3-Phosphoglycerate-c0  (cytosol)
   Genes: NZ_KI912532_1_602523_600925

9. 3-Phospho-D-erythronate hydro-lyase (rxn02936_c0), EC 4.2.1.11
   3-Phospho-D-erythronate <=> H2O-c0 + Phosphoenol-4-deoxy-3-tetrulosonate  (cytosol)
   Genes: NZ_KI912532_1_2787620_2786340

10. (S)-Malate:CoA ligase (ADP-forming) (rxn00934_c0), EC 6.2.1.9
   ATP-c0 + CoA-c0 + L-Malate-c0 => Phosphate-c0 + ADP-c0 + Malyl-CoA  (cytosol)
   Genes: NZ_KI912532_1_1792599_1793756 and NZ_KI912532_1_1793771_1794661

11. D-Glycerate:NADP+ 2-oxidoreductase (GLYCOR_nadp), EC 1.1.1.81
   NADP-c0 + Glycerate-c0 => H+-c0 + NADPH-c0 + Hydroxypyruvate-c0  (cytosol)
   Genes: NZ_KI912532_1_240290_239343 Closed in the default model.

Genes: NZ_KI912532_1_2234819_2233836, NZ_KI912532_1_2830554_2833274, NZ_KI912532_1_2787620_2786340, NZ_KI912532_1_1529234_1530475, NZ_KI912532_1_1792599_1793756, NZ_KI912532_1_1793771_1794661, NZ_KI912532_1_240290_239343, NZ_KI912532_1_602523_600925